AGORA2 Escherichia coli FRIK2001: Pentose and glucuronate interconversions
Organism: Escherichia coli FRIK2001
27 reactions and 44 genes.

1. arabinose-5-phosphate isomerase, EC 5.3.1.13
   D-ribulose 5-phosphate(2-) <-> D-Arabinose 5-phosphate  (cytosol)
   Genes: BD69_RS23730 or BD69_RS21790

2. L-Arabitol:NAD+ 1-oxidoreductase
   L-arabinitol + NAD+ <-> L-arabinose + H+ + NADH  (cytosol)
   Genes: WP_001186359.1

3. L-arabinitol:NADP oxidoreductase, EC 1.1.1.21
   L-arabinitol + NADP+ <-> L-arabinose + H+ + NADPH  (cytosol)
   Genes: WP_001186359.1

4. L-arabinose isomerase, EC 5.3.1.4
   L-arabinose <-> L-Ribulose  (cytosol)
   Genes: (BD69_RS02705 or WP_000151715.1) or (BD69_RS14450 or BD69_RS17440 or BD69_RS17350 or WP_001170658.1)

5. altronate hydrolase, EC 4.2.1.7
   D-Altronate -> 2-Dehydro-3-deoxy-D-gluconate + H2O  (cytosol)
   Genes: BD69_RS23190 or WP_001199352.1

6. 2-dehydro-3-deoxygluconokinase, EC 2.7.1.178, 2.7.1.45
   2-Dehydro-3-deoxy-D-gluconate + ATP -> 2-Dehydro-3-deoxy-D-gluconate 6-phosphate + ADP + H+  (cytosol)
   Genes: BD69_RS25465

7. 2-deoxy-D-gluconate 3-dehydrogenase
   2-Dehydro-3-deoxy-D-gluconate + NAD+ <-> 2,5-Diketo-3-deoxy-D-gluconate + H+ + NADH  (cytosol)
   Genes: WP_000603526.1 or BD69_RS21785

8. 2-deoxy-D-gluconate 3-dehydrogenase
   2-Deoxy-D-gluconate + NAD+ <-> 3-Dehydro-2-deoxy-D-gluconate + H+ + NADH  (cytosol)
   Genes: BD69_RS21785 or WP_000603526.1

9. D ribose aldose ketose isomerase
   D-ribose <-> D-ribulose  (cytosol)
   Genes: BD69_RS12435

10. L-Galactono-1,4-lactone:oxygen 3-oxidoreductase
   L-Galactono-1,4-lactone + O2 <-> L-ascorbate + Hydrogen peroxide + H+  (cytosol)
   Genes: WP_000853959.1

11. D-Galactono-1,4-lactone hydroxyacylhydrolase
   gamma-D-Galactonolactone + H2O <-> D-Galactonate + H+  (cytosol)
   Genes: WP_000635546.1

12. ATP:D-galacturonate 1-phosphotransferase
   ATP + D-Galacturonate <-> ADP + D-Galacturonate 1-phosphate  (cytosol)
   Genes: WP_001295424.1

13. glucuronate isomerase (D-glucuronate), EC 5.3.1.12
   D-glucuronate <-> D-Fructuronate  (cytosol)
   Genes: BD69_RS23195 or WP_000187445.1

14. Mannonate oxidoreductase, EC 1.1.1.57
   D-Mannonate + NAD+ <-> D-Fructuronate + H+ + NADH  (cytosol)
   Genes: (BD69_RS01905 or BD69_RS13750) or WP_000208194.1

15. glucuronate isomerase (D-galacturonate), EC 5.3.1.12
   D-Galacturonate <-> D-Tagaturonate  (cytosol)
   Genes: WP_000187445.1 or BD69_RS23195

16. tagaturonate reductase, EC 1.1.1.58
   D-Altronate + NAD+ <-> H+ + NADH + D-Tagaturonate  (cytosol)
   Genes: BD69_RS13625 or WP_000854633.1

17. 3-keto-L-gulonate 6-phosphate decarboxylase, EC 4.1.1.85
   3-keto-L-gulonate-6-phosphate + H+ -> CO2 + L-Xylulose 5-phosphate  (cytosol)
   Genes: BD69_RS01310

18. L-ribulose-5-phosphate 3-epimerase, EC 5.1.3.22, 5.-.-.-
   L-Ribulose 5-phosphate <-> L-Xylulose 5-phosphate  (cytosol)
   Genes: 1005479.3.261_37.peg or 1005479.3.4689_38.peg

19. lacaldehyde reductase (R-propane-1,2-diol forming), EC 1.1.1.77
   H+ + (R)-lactaldehyde + NADH <-> (R)-propane-1,2-diol + NAD+  (cytosol)
   Genes: WP_000013588.1 or BD69_RS21560

20. Lacaldehyde reductase (R-propane-1,2-diol forming), NADPH, EC 1.1.1.21
   H+ + (R)-lactaldehyde + NADPH <-> (R)-propane-1,2-diol + NADP+  (cytosol)
   Genes: WP_001186359.1

21. D-mannonate hydrolyase, EC 4.2.1.8
   D-Mannonate -> 2-Dehydro-3-deoxy-D-gluconate + H2O  (cytosol)
   Genes: WP_000438581.1 or BD69_RS01900

22. ATP:D-ribulose-5-phosphate 1-phosphotransferase, EC 2.7.1.19
   ATP + D-ribulose 5-phosphate(2-) <-> ADP + H+ + D-Ribulose 1,5-bisphosphate  (cytosol)
   Genes: WP_001274677.1 or BD69_RS02290

23. L-ribulose-phosphate 4-epimerase, EC 5.1.3.4
   L-Ribulose 5-phosphate <-> D-xylulose 5-phosphate(2-)  (cytosol)
   Genes: WP_000888654.1 or BD69_RS02700

24. Rhamnulokinase, EC 2.7.1.5
   ATP + L-xylulose <-> ADP + H+ + L-Xylulose 1-phosphate  (cytosol)
   Genes: BD69_RS27730 or WP_000144081.1

25. UDP-glucose 4,6-hydro-lyase (UDP-4-dehydro-6-deoxy-D-glucose-forming)
   UDPglucose <-> H2O + UDP-4-dehydro-6-deoxy-D-glucose  (cytosol)
   Genes: BD69_RS01900 or WP_000438581.1

26. UDPglucoseNAD+ oxidoreductase, EC 1.1.1.22
   H2O + 2 NAD+ + UDPglucose <-> 3 H+ + 2 NADH + UDP-D-glucuronate  (cytosol)
   Genes: BD69_RS17325 or WP_000704871.1

27. xylose isomerase, EC 5.3.1.5
   aldehydo-D-xylose <-> D-xylulose  (cytosol)
   Genes: (BD69_RS25705 or WP_001149589.1) or (BD69_RS28405 or WP_000789986.1)